A KEGG organism pathway
Organism: Clostridium butyricum (Prokaryotes > Bacteria > Clostridia > Clostridium) (part 3 of 6)
The steps and any description are KEGG's general ones. This genome's genes are matched to them by orthology.

[Reaction sequence 43 (genes listed for only part of it)]
3. L-Aspartate 4-semialdehyde <=> L-Homoserine. Reaction R01773 (ATN24_12630), as in step 3 of reaction sequence 13. Alternatively: Reaction R01775 (ATN24_12630), as in step 3 of reaction sequence 13.
4. L-Homoserine <=> O-Succinyl-L-homoserine. Succinyl-CoA + L-Homoserine <=> CoA + O-Succinyl-L-homoserine (R01777, EC 2.3.1.46). Catalysed by homoserine O-succinyltransferase/O-acetyltransferase: ATN24_14170.
5. O-Succinyl-L-homoserine <=> L-Cystathionine. Reaction R03260. No gene is listed for this step.
6. From the product of step 3: L-Homoserine <=> O-Phospho-L-homoserine. Reaction R01771 (ATN24_14075), as in step 4 of reaction sequence 13.
7. O-Phospho-L-homoserine <=> L-Cystathionine. Reaction R13363. No gene is listed for this step.
8. L-Cystathionine <=> L-Homocysteine. L-Cystathionine + H2O <=> L-Homocysteine + Ammonia + Pyruvate (R01286, EC 4.4.1.13). Catalysed by cysteine-S-conjugate beta-lyase: ATN24_11120; cysteine-S-conjugate beta-lyase: ATN24_20410.
9. L-Homocysteine <=> L-Methionine. 5-Methyltetrahydrofolate + L-Homocysteine <=> Tetrahydrofolate + L-Methionine (R00946, EC 2.1.1.13). Catalysed by 5-methyltetrahydrofolate--homocysteine methyltransferase: ATN24_13460; methionine synthase / methylenetetrahydrofolate reductase (NADH): ATN24_11485. Alternatively: 5-Methyltetrahydropteroyltri-L-glutamate + L-Homocysteine <=> Tetrahydropteroyltri-L-glutamate + L-Methionine (R04405, EC 2.1.1.14). Catalysed by 5-methyltetrahydropteroyltriglutamate--homocysteine methyltransferase: ATN24_17990.

[Reaction sequence 44 (genes listed for only part of it)]
1. GTP <=> 2,5-Diamino-6-(5-phospho-D-ribosylamino)pyrimidin-4(3H)-one. GTP + 4 H2O <=> Formate + 2,5-Diamino-6-(5-phospho-D-ribosylamino)pyrimidin-4(3H)-one + 2 Orthophosphate (R00425, EC 3.5.4.25). Catalysed by 3,4-dihydroxy 2-butanone 4-phosphate synthase / GTP cyclohydrolase II: ATN24_07795.
2. 2,5-Diamino-6-(5-phospho-D-ribosylamino)pyrimidin-4(3H)-one <=> 5-Amino-6-(5'-phosphoribosylamino)uracil. 2,5-Diamino-6-(5-phospho-D-ribosylamino)pyrimidin-4(3H)-one + H2O <=> 5-Amino-6-(5'-phosphoribosylamino)uracil + Ammonia (R03459, EC 3.5.4.26). Catalysed by diaminohydroxyphosphoribosylaminopyrimidine deaminase / 5-amino-6-(5-phosphoribosylamino)uracil reductase: ATN24_07785.
3. 5-Amino-6-(5'-phosphoribosylamino)uracil <=> 5-Amino-6-(5'-phospho-D-ribitylamino)uracil. 5-Amino-6-(5'-phospho-D-ribitylamino)uracil + NADP+ <=> 5-Amino-6-(5'-phosphoribosylamino)uracil + NADPH + H+ (R03458, EC 1.1.1.193). Catalysed by diaminohydroxyphosphoribosylaminopyrimidine deaminase / 5-amino-6-(5-phosphoribosylamino)uracil reductase: ATN24_07785.
4. 5-Amino-6-(5'-phospho-D-ribitylamino)uracil <=> 5-Amino-6-(1-D-ribitylamino)uracil. Reaction R07280. No gene is listed for this step.
5. New starting compound: D-Ribulose 5-phosphate <=> L-3,4-Dihydroxybutan-2-one 4-phosphate. D-Ribulose 5-phosphate <=> L-3,4-Dihydroxybutan-2-one 4-phosphate + Formate (R07281, EC 4.1.99.12). Catalysed by 3,4-dihydroxy 2-butanone 4-phosphate synthase / GTP cyclohydrolase II: ATN24_07795.
6. 5-Amino-6-(1-D-ribitylamino)uracil + L-3,4-Dihydroxybutan-2-one 4-phosphate <=> 6,7-Dimethyl-8-(D-ribityl)lumazine. 5-Amino-6-(1-D-ribitylamino)uracil + L-3,4-Dihydroxybutan-2-one 4-phosphate <=> 6,7-Dimethyl-8-(D-ribityl)lumazine + 2 H2O + Orthophosphate (R04457, EC 2.5.1.78). Catalysed by 6,7-dimethyl-8-ribityllumazine synthase: ribH (ATN24_07800).
7. 6,7-Dimethyl-8-(D-ribityl)lumazine <=> Riboflavin. 2 6,7-Dimethyl-8-(D-ribityl)lumazine <=> Riboflavin + 5-Amino-6-(1-D-ribitylamino)uracil (R00066, EC 2.5.1.9). Catalysed by riboflavin synthase: ATN24_07790.
8. Riboflavin <=> FMN. ATP + Riboflavin <=> ADP + FMN (R00549, EC 2.7.1.26). Catalysed by riboflavin kinase / FMN adenylyltransferase: ATN24_07670.
9. FMN <=> FAD. ATP + FMN <=> Diphosphate + FAD (R00161, EC 2.7.7.2). Catalysed by riboflavin kinase / FMN adenylyltransferase: ATN24_07670.

[Reaction sequence 45 (genes listed for only part of it)]
1. Sulfur-carrier protein <=> Adenylyl-[sulfur-carrier protein]. Sulfur-carrier protein + ATP <=> Adenylyl-[sulfur-carrier protein] + Diphosphate (R07459, EC 2.7.7.73). Catalysed by sulfur carrier protein ThiS adenylyltransferase: ATN24_11555.
2. Adenylyl-[sulfur-carrier protein] <=> Thiocarboxy-[sulfur-carrier protein]. [Enzyme]-S-sulfanylcysteine + Adenylyl-[sulfur-carrier protein] + Reduced acceptor <=> AMP + Thiocarboxy-[sulfur-carrier protein] + [Enzyme]-cysteine + Acceptor (R07461, EC 2.8.1.4). Catalysed by tRNA uracil 4-sulfurtransferase: ATN24_13735.
3. New starting compound: L-Tyrosine <=> Iminoglycine. L-Tyrosine + S-Adenosyl-L-methionine + Reduced acceptor <=> Iminoglycine + 4-Cresol + 5'-Deoxyadenosine + L-Methionine + Acceptor (R10246, EC 4.1.99.19). Catalysed by 2-iminoacetate synthase: ATN24_11565, thiH (ATN24_14785).
4. 1-Deoxy-D-xylulose 5-phosphate + Iminoglycine + Thiocarboxy-[sulfur-carrier protein] <=> 2-[(2R,5Z)-2-Carboxy-4-methylthiazol-5(2H)-ylidene]ethyl phosphate. 1-Deoxy-D-xylulose 5-phosphate + Iminoglycine + Thiocarboxy-[sulfur-carrier protein] <=> 2-[(2R,5Z)-2-Carboxy-4-methylthiazol-5(2H)-ylidene]ethyl phosphate + Sulfur-carrier protein + 2 H2O (R10247, EC 2.8.1.10). Catalysed by thiazole synthase: ATN24_11560.
5. 2-[(2R,5Z)-2-Carboxy-4-methylthiazol-5(2H)-ylidene]ethyl phosphate <=> 2-(2-Carboxy-4-methylthiazol-5-yl)ethyl phosphate (R09977, EC 5.3.99.10). Catalysed by thiazole tautomerase (transcriptional regulator TenI): ATN24_11570.
6. New starting compound: Aminoimidazole ribotide <=> 4-Amino-2-methyl-5-(phosphooxymethyl)pyrimidine. Aminoimidazole ribotide + S-Adenosyl-L-methionine <=> 4-Amino-2-methyl-5-(phosphooxymethyl)pyrimidine + 5'-Deoxyadenosine + L-Methionine + Formate + CO (R03472, EC 4.1.99.17). Catalysed by phosphomethylpyrimidine synthase: ATN24_14925.
7. 4-Amino-2-methyl-5-(phosphooxymethyl)pyrimidine <=> 4-Amino-5-hydroxymethyl-2-methylpyrimidine diphosphate. Reaction R04509 (ATN24_14930), as in step 3 of reaction sequence 30.
8. 4-Amino-5-hydroxymethyl-2-methylpyrimidine diphosphate + 2-(2-Carboxy-4-methylthiazol-5-yl)ethyl phosphate <=> Thiamin monophosphate. 4-Amino-5-hydroxymethyl-2-methylpyrimidine diphosphate + 2-(2-Carboxy-4-methylthiazol-5-yl)ethyl phosphate <=> Thiamin monophosphate + Diphosphate + CO2 (R10712, EC 2.5.1.3). Catalysed by thiamine-phosphate pyrophosphorylase: ATN24_14915.
9. Thiamin monophosphate <=> Thiamin diphosphate. Reaction R00617. No gene is listed for this step.

[Reaction sequence 46 (genes listed for only part of it)]
1. beta-D-Glucose 6-phosphate <=> D-Glucono-1,5-lactone 6-phosphate. Reaction R02736 or R10907. No gene is listed for this step.
2. D-Glucono-1,5-lactone 6-phosphate <=> 6-Phospho-D-gluconate. D-Glucono-1,5-lactone 6-phosphate + H2O <=> 6-Phospho-D-gluconate (R02035, EC 3.1.1.31). Catalysed by 6-phosphogluconolactonase: ATN24_14175.
3. 6-Phospho-D-gluconate <=> D-Ribulose 5-phosphate. Reaction R01528 or R10221. No gene is listed for this step.
4. D-Ribulose 5-phosphate <=> D-Xylulose 5-phosphate. Reaction R01529 (ATN24_07395, ATN24_14380), as in step 4 of reaction sequence 20.
5. From the product of step 3: D-Ribulose 5-phosphate <=> D-Ribose 5-phosphate. Reaction R01056 (ATN24_17900, ATN24_03755), as in step 5 of reaction sequence 20.
6. D-Ribose 5-phosphate + D-Xylulose 5-phosphate <=> Sedoheptulose 7-phosphate + D-Glyceraldehyde 3-phosphate. Reaction R01641 (ATN24_00160, ATN24_00165, ATN24_14335, ATN24_14340, ATN24_14390, ATN24_14395, ATN24_14855, ATN24_18370), as in step 3 of reaction sequence 20.
7. Sedoheptulose 7-phosphate + D-Glyceraldehyde 3-phosphate <=> D-Erythrose 4-phosphate + D-Fructose 6-phosphate. Reaction R08575 (ATN24_14325, ATN24_14385, ATN24_14860, ATN24_17800, ATN24_18365), as in step 2 of reaction sequence 20.
8. D-Erythrose 4-phosphate + D-Xylulose 5-phosphate <=> D-Fructose 6-phosphate + D-Glyceraldehyde 3-phosphate. Reaction R01067 (ATN24_00160, ATN24_00165, ATN24_14335, ATN24_14340, ATN24_14390, ATN24_14395, ATN24_14855, ATN24_18370), as in step 1 of reaction sequence 20.
9. D-Fructose 6-phosphate <=> alpha-D-Glucose 6-phosphate. Reaction R13199 (ATN24_03245), as in step 2 of reaction sequence 5.
10. alpha-D-Glucose 6-phosphate <=> beta-D-Glucose 6-phosphate (R02739, EC 5.3.1.9). Catalysed by glucose-6-phosphate isomerase: ATN24_03245.

[Reaction sequence 47 (genes listed for only part of it)]
1. D-Glyceraldehyde 3-phosphate + Pyruvate <=> 1-Deoxy-D-xylulose 5-phosphate. Pyruvate + D-Glyceraldehyde 3-phosphate <=> 1-Deoxy-D-xylulose 5-phosphate + CO2 (R05636, EC 2.2.1.7). Catalysed by 1-deoxy-D-xylulose-5-phosphate synthase: ATN24_11995, ATN24_15995.
2. 1-Deoxy-D-xylulose 5-phosphate <=> 2-C-Methyl-D-erythritol 4-phosphate. 2-C-Methyl-D-erythritol 4-phosphate + NADP+ <=> 1-Deoxy-D-xylulose 5-phosphate + NADPH + H+ (R05688, EC 1.1.1.267). Catalysed by 1-deoxy-D-xylulose-5-phosphate reductoisomerase: ATN24_07610.
3. 2-C-Methyl-D-erythritol 4-phosphate <=> 4-(Cytidine 5'-diphospho)-2-C-methyl-D-erythritol. 2-C-Methyl-D-erythritol 4-phosphate + CTP <=> 4-(Cytidine 5'-diphospho)-2-C-methyl-D-erythritol + Diphosphate (R05633, EC 2.7.7.60). Catalysed by 2-C-methyl-D-erythritol 4-phosphate cytidylyltransferase: ATN24_02305.
4. 4-(Cytidine 5'-diphospho)-2-C-methyl-D-erythritol <=> 2-Phospho-4-(cytidine 5'-diphospho)-2-C-methyl-D-erythritol. 4-(Cytidine 5'-diphospho)-2-C-methyl-D-erythritol + ATP <=> 2-Phospho-4-(cytidine 5'-diphospho)-2-C-methyl-D-erythritol + ADP (R05634, EC 2.7.1.148). Catalysed by 4-diphosphocytidyl-2-C-methyl-D-erythritol kinase: ATN24_03685.
5. 2-Phospho-4-(cytidine 5'-diphospho)-2-C-methyl-D-erythritol <=> 2-C-Methyl-D-erythritol 2,4-cyclodiphosphate. 2-Phospho-4-(cytidine 5'-diphospho)-2-C-methyl-D-erythritol <=> 2-C-Methyl-D-erythritol 2,4-cyclodiphosphate + CMP (R05637, EC 4.6.1.12). Catalysed by 2-C-methyl-D-erythritol 2,4-cyclodiphosphate synthase: ATN24_02990.
6. 2-C-Methyl-D-erythritol 2,4-cyclodiphosphate <=> 1-Hydroxy-2-methyl-2-butenyl 4-diphosphate. 2-C-Methyl-D-erythritol 2,4-cyclodiphosphate + 2 Reduced ferredoxin <=> 1-Hydroxy-2-methyl-2-butenyl 4-diphosphate + H2O + 2 Oxidized ferredoxin (R08689, EC 1.17.7.1). Catalysed by (E)-4-hydroxy-3-methylbut-2-enyl-diphosphate synthase: ATN24_07620. Alternatively: 1-Hydroxy-2-methyl-2-butenyl 4-diphosphate + H2O + Oxidized flavodoxin <=> 2-C-Methyl-D-erythritol 2,4-cyclodiphosphate + Reduced flavodoxin (R10859, EC 1.17.7.3). Catalysed by (E)-4-hydroxy-3-methylbut-2-enyl-diphosphate synthase: ATN24_07620.
7. 1-Hydroxy-2-methyl-2-butenyl 4-diphosphate <=> Isopentenyl diphosphate. Reaction R05884. No gene is listed for this step.
8. Isopentenyl diphosphate <=> Dimethylallyl diphosphate. Reaction R01123. No gene is listed for this step.

[Reaction sequence 48 (genes listed for only part of it)]
1. L-Glutamyl-tRNA(Glu) <=> (S)-4-Amino-5-oxopentanoate. L-Glutamyl-tRNA(Glu) + NADPH + H+ <=> (S)-4-Amino-5-oxopentanoate + tRNA(Glu) + NADP+ (R04109, EC 1.2.1.70). Catalysed by glutamyl-tRNA reductase: ATN24_14140.
2. (S)-4-Amino-5-oxopentanoate <=> 5-Aminolevulinate. 5-Aminolevulinate <=> (S)-4-Amino-5-oxopentanoate (R02272, EC 5.4.3.8). Catalysed by glutamate-1-semialdehyde 2,1-aminomutase: ATN24_14115.
3. 5-Aminolevulinate <=> Porphobilinogen. 2 5-Aminolevulinate <=> Porphobilinogen + 2 H2O (R00036, EC 4.2.1.24). Catalysed by porphobilinogen synthase: ATN24_14120.
4. Porphobilinogen <=> Hydroxymethylbilane. 4 Porphobilinogen + H2O <=> Hydroxymethylbilane + 4 Ammonia (R00084, EC 2.5.1.61). Catalysed by hydroxymethylbilane synthase: ATN24_14130.
5. Hydroxymethylbilane <=> Uroporphyrinogen III. Hydroxymethylbilane <=> Uroporphyrinogen III + H2O (R03165, EC 4.2.1.75). Catalysed by uroporphyrinogen III methyltransferase / synthase: ATN24_14125.
6. Uroporphyrinogen III <=> Precorrin 2. Reaction R03194 (ATN24_14125), as in step 1 of reaction sequence 2.
7. Precorrin 2 <=> Sirohydrochlorin. Reaction R03947 (ATN24_14135), as in step 2 of reaction sequence 2.
8. Sirohydrochlorin <=> Siroheme. Reaction R02864. No gene is listed for this step.

[Reaction sequence 49 (genes listed for only part of it)]
1. Uroporphyrinogen III <=> Precorrin 2. Reaction R03194 (ATN24_14125), as in step 1 of reaction sequence 2.
2. Precorrin 2 <=> Precorrin 3A. S-Adenosyl-L-methionine + Precorrin 2 <=> S-Adenosyl-L-homocysteine + Precorrin 3A + H+ (R03948, EC 2.1.1.130). Catalysed by precorrin-2/cobalt-factor-2 C20-methyltransferase: ATN24_14250.
3. Precorrin 3A <=> Precorrin 3B. Reaction R05217. No gene is listed for this step.
4. Precorrin 3B <=> Precorrin 4. S-Adenosyl-L-methionine + Precorrin 3B <=> S-Adenosyl-L-homocysteine + Precorrin 4 (R05180, EC 2.1.1.131). Catalysed by precorrin-3B C17-methyltransferase / cobalt-factor III methyltransferase: ATN24_14235.
5. Precorrin 4 <=> Precorrin 5. S-Adenosyl-L-methionine + Precorrin 4 <=> S-Adenosyl-L-homocysteine + Precorrin 5 (R05181, EC 2.1.1.133). Catalysed by precorrin-4/cobalt-precorrin-4 C11-methyltransferase: cbiF.
6. Precorrin 5 <=> Precorrin 6X. Reaction R05219. No gene is listed for this step.
7. Precorrin 6X <=> Precorrin 6Y. Precorrin 6Y + NADP+ <=> Precorrin 6X + NADPH + H+ (R05150, EC 1.3.1.54). Catalysed by precorrin-6A/cobalt-precorrin-6A reductase: ATN24_14230.
8. Precorrin 6Y <=> Precorrin 8X. Reaction R05149. No gene is listed for this step.
9. Precorrin 8X <=> Hydrogenobyrinate (R05177, EC 5.4.99.61). Catalysed by precorrin-8X/cobalt-precorrin-8 methylmutase: cbiC.
10. Hydrogenobyrinate <=> Hydrogenobyrinate a,c diamide. Hydrogenobyrinate + 2 L-Glutamine + 2 ATP + 2 H2O <=> Hydrogenobyrinate a,c diamide + 2 Orthophosphate + 2 L-Glutamate + 2 ADP (R05224, EC 6.3.5.9). Catalysed by cobyrinic acid a,c-diamide synthase: ATN24_14275.
11. Hydrogenobyrinate a,c diamide <=> Cob(II)yrinate a,c diamide. Reaction R05227. No gene is listed for this step.

[Reaction sequence 50 (genes listed for only part of it)]
1. Phosphoenolpyruvate + D-Erythrose 4-phosphate <=> 2-Dehydro-3-deoxy-D-arabino-heptonate 7-phosphate. Phosphoenolpyruvate + D-Erythrose 4-phosphate + H2O <=> 2-Dehydro-3-deoxy-D-arabino-heptonate 7-phosphate + Orthophosphate (R01826, EC 2.5.1.54). Catalysed by 3-deoxy-7-phosphoheptulonate synthase: ATN24_10020; 3-deoxy-7-phosphoheptulonate synthase: ATN24_15460, ATN24_15540.
2. 2-Dehydro-3-deoxy-D-arabino-heptonate 7-phosphate <=> 3-Dehydroquinate. 2-Dehydro-3-deoxy-D-arabino-heptonate 7-phosphate <=> 3-Dehydroquinate + Orthophosphate (R03083, EC 4.2.3.4). Catalysed by 3-dehydroquinate synthase: ATN24_15535.
3. 3-Dehydroquinate <=> 3-Dehydroshikimate. 3-Dehydroquinate <=> 3-Dehydroshikimate + H2O (R03084, EC 4.2.1.10). Catalysed by 3-dehydroquinate dehydratase I: ATN24_00005, ATN24_15465.
4. 3-Dehydroshikimate <=> Shikimate. Reaction R02413. No gene is listed for this step.
5. Shikimate <=> Shikimate 3-phosphate. ATP + Shikimate <=> ADP + Shikimate 3-phosphate (R02412, EC 2.7.1.71). Catalysed by shikimate kinase: ATN24_15510.
6. Shikimate 3-phosphate <=> 5-O-(1-Carboxyvinyl)-3-phosphoshikimate. Phosphoenolpyruvate + Shikimate 3-phosphate <=> Orthophosphate + 5-O-(1-Carboxyvinyl)-3-phosphoshikimate (R03460, EC 2.5.1.19). Catalysed by 3-phosphoshikimate 1-carboxyvinyltransferase: ATN24_15530.
7. 5-O-(1-Carboxyvinyl)-3-phosphoshikimate <=> Chorismate. 5-O-(1-Carboxyvinyl)-3-phosphoshikimate <=> Chorismate + Orthophosphate (R01714, EC 4.2.3.5). Catalysed by chorismate synthase: ATN24_15525.

[Reaction sequence 51]
1. Uracil <=> 5,6-Dihydrouracil. 5,6-Dihydrouracil + NAD+ <=> Uracil + NADH + H+ (R00977, EC 1.3.1.1). Catalysed by dihydropyrimidine dehydrogenase (NAD+) subunit PreA: ATN24_19215.
2. 5,6-Dihydrouracil <=> 3-Ureidopropionate. 5,6-Dihydrouracil + H2O <=> 3-Ureidopropionate (R02269, EC 3.5.2.2). Catalysed by dihydropyrimidinase: ATN24_19210, ATN24_20200.
3. 3-Ureidopropionate <=> beta-Alanine. 3-Ureidopropionate + H2O <=> beta-Alanine + CO2 + Ammonia (R00905, EC 3.5.1.6). Catalysed by beta-ureidopropionase / N-carbamoyl-L-amino-acid hydrolase: ATN24_19185.
4. New starting compound: Thymine <=> (R)-5,6-Dihydrothymine. (R)-5,6-Dihydrothymine + NAD+ <=> Thymine + NADH + H+ (R11026, EC 1.3.1.1). Catalysed by dihydropyrimidine dehydrogenase (NAD+) subunit PreA: ATN24_19215.
5. (R)-5,6-Dihydrothymine <=> (R)-3-Ureidoisobutyrate. (R)-5,6-Dihydrothymine + H2O <=> (R)-3-Ureidoisobutyrate (R03055, EC 3.5.2.2). Catalysed by dihydropyrimidinase: ATN24_19210, ATN24_20200.
6. (R)-3-Ureidoisobutyrate <=> (R)-3-Amino-2-methylpropanoate. (R)-3-Ureidoisobutyrate + H2O <=> (R)-3-Amino-2-methylpropanoate + CO2 + Ammonia (R04666, EC 3.5.1.6). Catalysed by beta-ureidopropionase / N-carbamoyl-L-amino-acid hydrolase: ATN24_19185.

[Reaction sequence 52 (genes listed for only part of it)]
1. Malonyl-[acyl-carrier protein] <=> Malonyl-[acp] methyl ester. Reaction R09543. No gene is listed for this step.
2. Malonyl-[acp] methyl ester <=> 3-Ketoglutaryl-[acp] methyl ester. Malonyl-[acp] methyl ester + Malonyl-[acyl-carrier protein] <=> 3-Ketoglutaryl-[acp] methyl ester + CO2 + Acyl-carrier protein (R10115, EC 2.3.1.179). Catalysed by 3-oxoacyl-[acyl-carrier-protein] synthase II: ATN24_07060.
3. 3-Ketoglutaryl-[acp] methyl ester <=> 3-Hydroxyglutaryl-[acp] methyl ester. 3-Ketoglutaryl-[acp] methyl ester + NADPH + H+ <=> 3-Hydroxyglutaryl-[acp] methyl ester + NADP+ (R10116, EC 1.1.1.100). Catalysed by 3-oxoacyl-[acyl-carrier protein] reductase: ATN24_07055, ATN24_08040.
4. 3-Hydroxyglutaryl-[acp] methyl ester <=> Enoylglutaryl-[acp] methyl ester. 3-Hydroxyglutaryl-[acp] methyl ester <=> Enoylglutaryl-[acp] methyl ester + H2O (R10117, EC 4.2.1.59). Catalysed by 3-hydroxyacyl-[acyl-carrier-protein] dehydratase: ATN24_07070.
5. Enoylglutaryl-[acp] methyl ester <=> Glutaryl-[acp] methyl ester. Reaction R10118. No gene is listed for this step.
6. Glutaryl-[acp] methyl ester <=> 3-Ketopimeloyl-[acp] methyl ester. Glutaryl-[acp] methyl ester + Malonyl-[acyl-carrier protein] <=> 3-Ketopimeloyl-[acp] methyl ester + CO2 + Acyl-carrier protein (R10119, EC 2.3.1.179). Catalysed by 3-oxoacyl-[acyl-carrier-protein] synthase II: ATN24_07060.
7. 3-Ketopimeloyl-[acp] methyl ester <=> 3-Hydroxypimeloyl-[acp] methyl ester. 3-Ketopimeloyl-[acp] methyl ester + NADPH + H+ <=> 3-Hydroxypimeloyl-[acp] methyl ester + NADP+ (R10120, EC 1.1.1.100). Catalysed by 3-oxoacyl-[acyl-carrier protein] reductase: ATN24_07055, ATN24_08040.
8. 3-Hydroxypimeloyl-[acp] methyl ester <=> Enoylpimeloyl-[acp] methyl ester. 3-Hydroxypimeloyl-[acp] methyl ester <=> Enoylpimeloyl-[acp] methyl ester + H2O (R10121, EC 4.2.1.59). Catalysed by 3-hydroxyacyl-[acyl-carrier-protein] dehydratase: ATN24_07070.
9. Enoylpimeloyl-[acp] methyl ester <=> Pimeloyl-[acyl-carrier protein] methyl ester. Reaction R10122. No gene is listed for this step.
10. Pimeloyl-[acyl-carrier protein] methyl ester <=> Pimeloyl-[acyl-carrier protein]. Reaction R09725. No gene is listed for this step.

[Reaction sequence 53 (genes listed for only part of it)]
1. AMP <=> IMP. Reaction R00181. No gene is listed for this step.
2. IMP <=> Inosine. IMP + H2O <=> Inosine + Orthophosphate (R01126, EC 3.1.3.5). Catalysed by 2',3'-cyclic-nucleotide 2'-phosphodiesterase / 3'-nucleotidase / 5'-nucleotidase: ATN24_09120.
3. From the substrate of step 1: AMP <=> Adenosine. AMP + H2O <=> Adenosine + Orthophosphate (R00183, EC 3.1.3.5). Catalysed by 2',3'-cyclic-nucleotide 2'-phosphodiesterase / 3'-nucleotidase / 5'-nucleotidase: ATN24_09120.
4. Adenosine <=> Inosine. Adenosine + H2O <=> Inosine + Ammonia (R01560, EC 3.5.4.4). Catalysed by adenosine deaminase: ATN24_19445; purine-nucleoside/S-methyl-5'-thioadenosine phosphorylase / adenosine deaminase: ATN24_07245.
5. Inosine <=> Hypoxanthine. Inosine + Orthophosphate <=> Hypoxanthine + alpha-D-Ribose 1-phosphate (R01863, EC 2.4.2.1). Catalysed by purine-nucleoside phosphorylase: ATN24_14290; purine-nucleoside phosphorylase: ATN24_05710, ATN24_14330; purine-nucleoside/S-methyl-5'-thioadenosine phosphorylase / adenosine deaminase: ATN24_07245.
6. Hypoxanthine <=> Xanthine. Hypoxanthine + NAD+ + H2O <=> Xanthine + NADH + H+ (R01768, EC 1.17.1.4). Catalysed by xanthine dehydrogenase FAD-binding subunit: ATN24_20175.
7. Xanthine <=> Urate. Xanthine + NAD+ + H2O <=> Urate + NADH + H+ (R02103, EC 1.17.1.4). Catalysed by xanthine dehydrogenase FAD-binding subunit: ATN24_20175.

[Reaction sequence 54 (genes listed for only part of it)]
1. Ascorbate <=> L-Ascorbate 6-phosphate. Protein N(pi)-phospho-L-histidine + Ascorbate <=> Protein histidine + L-Ascorbate 6-phosphate (R07671, EC 2.7.1.194). Catalysed by ascorbate PTS system EIIA or EIIAB component: ATN24_14425; ascorbate PTS system EIIB component: ATN24_14415; ascorbate PTS system EIIC component: ATN24_14420.
2. L-Ascorbate 6-phosphate <=> 3-Dehydro-L-gulonate 6-phosphate. L-Ascorbate 6-phosphate + H2O <=> 3-Dehydro-L-gulonate 6-phosphate (R07677, EC 3.1.1.-). Catalysed by L-ascorbate 6-phosphate lactonase: ATN24_14430.
3. 3-Dehydro-L-gulonate 6-phosphate <=> L-Xylulose 5-phosphate. Reaction R07125. No gene is listed for this step.
4. L-Xylulose 5-phosphate <=> L-Ribulose 5-phosphate. L-Ribulose 5-phosphate <=> L-Xylulose 5-phosphate (R03244, EC 5.1.3.22). Catalysed by L-ribulose-5-phosphate 3-epimerase: ATN24_14400.
5. L-Ribulose 5-phosphate <=> D-Xylulose 5-phosphate (R05850, EC 5.1.3.4). Catalysed by L-ribulose-5-phosphate 4-epimerase: ATN24_08120, ATN24_12610, araD (ATN24_14405), araD (ATN24_14865).

[Reaction sequence 55]
1. GMP <=> Guanosine. GMP + H2O <=> Guanosine + Orthophosphate (R01227, EC 3.1.3.5). Catalysed by 2',3'-cyclic-nucleotide 2'-phosphodiesterase / 3'-nucleotidase / 5'-nucleotidase: ATN24_09120.
2. Guanosine <=> Guanine. Guanosine + Orthophosphate <=> Guanine + alpha-D-Ribose 1-phosphate (R02147, EC 2.4.2.1). Catalysed by purine-nucleoside phosphorylase: ATN24_14290; purine-nucleoside phosphorylase: ATN24_05710, ATN24_14330; purine-nucleoside/S-methyl-5'-thioadenosine phosphorylase / adenosine deaminase: ATN24_07245.
3. Guanine <=> Xanthine. Guanine + H2O <=> Xanthine + Ammonia (R01676, EC 3.5.4.3). Catalysed by guanine deaminase: ATN24_20225.
4. Xanthine <=> Urate. Reaction R02103 (ATN24_20175), as in step 7 of reaction sequence 53.

[Reaction sequence 56 (genes listed for only part of it)]
1. Luteolin <=> Eriodictyol (R13069). Catalysed by flavone/flavonol reductase: ATN24_18390, ATN24_18485.
2. Eriodictyol <=> 3-Hydroxyphloretin. Reaction R13072. No gene is listed for this step.
3. 3-Hydroxyphloretin <=> 3,4-Dihydroxyphenylpropanoate + Phloroglucinol. 3-Hydroxyphloretin + H2O <=> 3,4-Dihydroxyphenylpropanoate + Phloroglucinol (R13082, EC 3.7.1.4). Catalysed by phloretin hydrolase: ATN24_18505.
4. New starting compound: Apigenin <=> Naringenin (R13066). Catalysed by flavone/flavonol reductase: ATN24_18390, ATN24_18485.
5. Naringenin <=> Phloretin. Reaction R13073. No gene is listed for this step.
6. Phloretin <=> Phloretate + Phloroglucinol. Phloretin + H2O <=> Phloretate + Phloroglucinol (R02901, EC 3.7.1.4). Catalysed by phloretin hydrolase: ATN24_18505.

[Reaction sequence 57 (genes listed for only part of it)]
1. UDP-N-acetyl-alpha-D-glucosamine <=> UDP-N-acetyl-2-amino-2-deoxy-D-glucuronate. UDP-N-acetyl-alpha-D-glucosamine + 2 NAD+ + H2O <=> UDP-N-acetyl-2-amino-2-deoxy-D-glucuronate + 2 NADH + 2 H+ (R00421, EC 1.1.1.136). Catalysed by UDP-N-acetyl-D-glucosamine dehydrogenase: ATN24_00220.
2. UDP-N-acetyl-2-amino-2-deoxy-D-glucuronate <=> UDP-2-acetamido-2-deoxy-alpha-D-ribo-hex-3-uluronate. UDP-N-acetyl-2-amino-2-deoxy-D-glucuronate + NAD+ <=> UDP-2-acetamido-2-deoxy-alpha-D-ribo-hex-3-uluronate + NADH + H+ (R10140, EC 1.1.1.335). Catalysed by UDP-N-acetyl-2-amino-2-deoxyglucuronate dehydrogenase: ATN24_15725.
3. UDP-2-acetamido-2-deoxy-alpha-D-ribo-hex-3-uluronate <=> UDP-2-acetamido-3-amino-2,3-dideoxy-alpha-D-glucuronate. Reaction R10141. No gene is listed for this step.
4. UDP-2-acetamido-3-amino-2,3-dideoxy-alpha-D-glucuronate <=> UDP-2,3-diacetamido-2,3-dideoxy-alpha-D-glucuronate. Acetyl-CoA + UDP-2-acetamido-3-amino-2,3-dideoxy-alpha-D-glucuronate <=> CoA + UDP-2,3-diacetamido-2,3-dideoxy-alpha-D-glucuronate (R10100, EC 2.3.1.201). Catalysed by UDP-2-acetamido-3-amino-2,3-dideoxy-glucuronate N-acetyltransferase: ATN24_00225.
5. UDP-2,3-diacetamido-2,3-dideoxy-alpha-D-glucuronate <=> UDP-2,3-diacetamido-2,3-dideoxy-alpha-D-mannuronate (R09600, EC 5.1.3.23). Catalysed by UDP-GlcNAc3NAcA epimerase: ATN24_15745.

[Reaction sequence 58]
1. Chorismate <=> Prephenate (R01715, EC 5.4.99.5). Catalysed by chorismate mutase: ATN24_14070; chorismate mutase / prephenate dehydratase: ATN24_15520.
2. Prephenate <=> Phenylpyruvate. Prephenate <=> Phenylpyruvate + H2O + CO2 (R01373, EC 4.2.1.51). Catalysed by chorismate mutase / prephenate dehydratase: ATN24_15520.
3. Phenylpyruvate <=> L-Phenylalanine. L-Phenylalanine + 2-Oxoglutarate <=> Phenylpyruvate + L-Glutamate (R00694, EC 2.6.1.1, 2.6.1.9). Catalysed by aspartate aminotransferase: ATN24_04810; histidinol-phosphate aminotransferase: ATN24_09565, ATN24_13710; aspartate aminotransferase: ATN24_05865.

[Reaction sequence 59]
1. Chorismate <=> Prephenate. Reaction R01715 (ATN24_14070, ATN24_15520), as in step 1 of reaction sequence 58.
2. Prephenate <=> 3-(4-Hydroxyphenyl)pyruvate. Prephenate + NAD+ <=> 3-(4-Hydroxyphenyl)pyruvate + CO2 + NADH + H+ (R01728, EC 1.3.1.12). Catalysed by prephenate dehydrogenase: ATN24_00015, ATN24_15455.
3. 3-(4-Hydroxyphenyl)pyruvate <=> L-Tyrosine. L-Tyrosine + 2-Oxoglutarate <=> 3-(4-Hydroxyphenyl)pyruvate + L-Glutamate (R00734, EC 2.6.1.1, 2.6.1.9). Catalysed by aspartate aminotransferase: ATN24_04810; histidinol-phosphate aminotransferase: ATN24_09565, ATN24_13710; aspartate aminotransferase: ATN24_05865.

[Reaction sequence 60]
1. Dimethylallyl diphosphate + Isopentenyl diphosphate <=> Geranyl diphosphate. Dimethylallyl diphosphate + Isopentenyl diphosphate <=> Diphosphate + Geranyl diphosphate (R01658, EC 2.5.1.1). Catalysed by geranylgeranyl diphosphate synthase, type II: ATN24_12000.
2. Geranyl diphosphate + Isopentenyl diphosphate <=> trans,trans-Farnesyl diphosphate. Geranyl diphosphate + Isopentenyl diphosphate <=> Diphosphate + trans,trans-Farnesyl diphosphate (R02003, EC 2.5.1.10). Catalysed by geranylgeranyl diphosphate synthase, type II: ATN24_12000.
3. trans,trans-Farnesyl diphosphate + Isopentenyl diphosphate <=> Geranylgeranyl diphosphate. trans,trans-Farnesyl diphosphate + Isopentenyl diphosphate <=> Diphosphate + Geranylgeranyl diphosphate (R02061, EC 2.5.1.29). Catalysed by geranylgeranyl diphosphate synthase, type II: ATN24_12000.

[Reaction sequence 61 (genes listed for only part of it)]
1. Pimeloyl-[acyl-carrier protein] <=> 8-Amino-7-oxononanoate. Reaction R10124. No gene is listed for this step.
2. New starting compound: Pimeloyl-CoA <=> 8-Amino-7-oxononanoate. Reaction R03210. No gene is listed for this step.
3. 8-Amino-7-oxononanoate <=> 7,8-Diaminononanoate. S-Adenosyl-L-methionine + 8-Amino-7-oxononanoate <=> S-Adenosyl-4-methylthio-2-oxobutanoate + 7,8-Diaminononanoate (R03231, EC 2.6.1.62). Catalysed by adenosylmethionine---8-amino-7-oxononanoate aminotransferase: ATN24_00685.
4. 7,8-Diaminononanoate <=> Dethiobiotin. ATP + 7,8-Diaminononanoate + CO2 <=> ADP + Orthophosphate + Dethiobiotin (R03182, EC 6.3.3.3). Catalysed by dethiobiotin synthetase: ATN24_00680.
5. Dethiobiotin <=> Biotin. Dethiobiotin + Sulfur donor + 2 S-Adenosyl-L-methionine + 2 e- + 2 H+ <=> Biotin + 2 L-Methionine + 2 5'-Deoxyadenosine (R01078, EC 2.8.1.6). Catalysed by biotin synthase: ATN24_03010, ATN24_20060.

[Reaction sequence 62 (genes listed for only part of it)]
1. Pyruvate <=> (R)-2-Methylmalate. Reaction R07399. No gene is listed for this step.
2. (R)-2-Methylmalate <=> 2-Methylmaleate. (R)-2-Methylmalate <=> 2-Methylmaleate + H2O (R03896, EC 4.2.1.35). Catalysed by 3-isopropylmalate/(R)-2-methylmalate dehydratase large subunit: ATN24_02765; 3-isopropylmalate/(R)-2-methylmalate dehydratase small subunit: leuD.
3. 2-Methylmaleate <=> D-erythro-3-Methylmalate. 2-Methylmaleate + H2O <=> D-erythro-3-Methylmalate (R03898, EC 4.2.1.35). Catalysed by 3-isopropylmalate/(R)-2-methylmalate dehydratase large subunit: ATN24_02765; 3-isopropylmalate/(R)-2-methylmalate dehydratase small subunit: leuD.
4. D-erythro-3-Methylmalate <=> 2-Oxobutanoate. 2-Oxobutanoate + CO2 + NADH + H+ <=> D-erythro-3-Methylmalate + NAD+ (R00994, EC 1.1.1.85). Catalysed by 3-isopropylmalate dehydrogenase: ATN24_02775.

[Reaction sequence 63 (genes listed for only part of it)]
1. L-Methionine <=> S-Adenosyl-L-methionine. Orthophosphate + Diphosphate + S-Adenosyl-L-methionine <=> ATP + L-Methionine + H2O (R00177, EC 2.5.1.6). Catalysed by S-adenosylmethionine synthetase: ATN24_03905.
2. S-Adenosyl-L-methionine <=> S-Adenosyl-L-homocysteine. Reaction R10404. No gene is listed for this step.
3. S-Adenosyl-L-homocysteine <=> S-Ribosyl-L-homocysteine. S-Adenosyl-L-homocysteine + H2O <=> S-Ribosyl-L-homocysteine + Adenine (R00194, EC 3.2.2.9). Catalysed by adenosylhomocysteine nucleosidase: ATN24_00525.
4. S-Ribosyl-L-homocysteine <=> L-Homocysteine. S-Ribosyl-L-homocysteine <=> (S)-4,5-Dihydroxypentane-2,3-dione + L-Homocysteine (R01291, EC 4.4.1.21). Catalysed by S-ribosylhomocysteine lyase: ATN24_17945.
5. L-Homocysteine <=> L-Cystathionine. Reaction R10305. No gene is listed for this step.
6. L-Cystathionine <=> L-Cysteine. Reaction R01001. No gene is listed for this step.

[Reaction sequence 64 (genes listed for only part of it)]
1. Triacylglycerol <=> 1,2-Diacyl-sn-glycerol. Triacylglycerol + H2O <=> 1,2-Diacyl-sn-glycerol + Fatty acid (R02250, EC 3.1.1.3). Catalysed by triacylglycerol lipase: ATN24_11285.
2. 1,2-Diacyl-sn-glycerol <=> 1-Acylglycerol. 1,2-Diacyl-sn-glycerol + H2O <=> 1-Acylglycerol + Fatty acid (R02687, EC 3.1.1.3). Catalysed by triacylglycerol lipase: ATN24_11285.
3. 1-Acylglycerol <=> Glycerol. Reaction R01351. No gene is listed for this step.

[Reaction sequence 65 (genes listed for only part of it)]
1. D-Glucose 1-phosphate <=> CDP-glucose. CTP + D-Glucose 1-phosphate <=> Diphosphate + CDP-glucose (R00956, EC 2.7.7.33). Catalysed by glucose-1-phosphate cytidylyltransferase: ATN24_04280.
2. CDP-glucose <=> CDP-4-dehydro-6-deoxy-D-glucose. CDP-glucose <=> CDP-4-dehydro-6-deoxy-D-glucose + H2O (R02426, EC 4.2.1.45). Catalysed by CDP-glucose 4,6-dehydratase: ATN24_04285.
3. CDP-4-dehydro-6-deoxy-D-glucose <=> CDP-4-dehydro-3,6-dideoxy-D-glucose. Reaction R03391 or R03392. No gene is listed for this step.
4. CDP-4-dehydro-3,6-dideoxy-D-glucose <=> CDP-abequose. Reaction R08711. No gene is listed for this step.

[Reaction sequence 66 (genes listed for only part of it)]
1. D-Fructose 6-phosphate <=> D-Mannose 6-phosphate. D-Mannose 6-phosphate <=> D-Fructose 6-phosphate (R00772, EC 5.3.1.8). Catalysed by mannose-6-phosphate isomerase: ATN24_15285.
2. D-Mannose 6-phosphate <=> D-Mannose 1-phosphate. Reaction R01818. No gene is listed for this step.
3. D-Mannose 1-phosphate <=> GDP-mannose. GTP + D-Mannose 1-phosphate <=> Diphosphate + GDP-mannose (R00885, EC 2.7.7.13). Catalysed by mannose-1-phosphate guanylyltransferase: ATN24_03080, ATN24_12750, ATN24_16360.

[Further reactions]
Hexanoyl-CoA <=> trans-Hex-2-enoyl-CoA. Hexanoyl-CoA + FAD <=> trans-Hex-2-enoyl-CoA + FADH2 (R04751, EC 1.3.8.1). Catalysed by butyryl-CoA dehydrogenase: ATN24_03155.
3-Oxohexanoyl-CoA <=> Butanoyl-CoA + Acetyl-CoA. Acetyl-CoA + Butanoyl-CoA <=> CoA + 3-Oxohexanoyl-CoA (R01177, EC 2.3.1.9). Catalysed by acetyl-CoA C-acetyltransferase: ATN24_03775.
Butanoyl-CoA <=> Crotonoyl-CoA. Butanoyl-CoA + FAD <=> FADH2 + Crotonoyl-CoA (R01175, EC 1.3.8.1). Catalysed by butyryl-CoA dehydrogenase: ATN24_03155.

This pathway is Metabolic pathways - Clostridium butyricum.
KEGG pathway cbut01100
